# Inositol phosphate metabolism - Haemophilus influenzae 723
KEGG pathway hix00562
Organism: Haemophilus influenzae 723 (Prokaryotes > Bacteria > other Gammaproteobacteria > Haemophilus)
The steps and any description are KEGG's general ones. This genome's genes are matched to them by orthology.
Class: Metabolism > Carbohydrate metabolism

Reactions
* 1D-myo-Inositol 3-phosphate => myo-Inositol. 1D-myo-Inositol 3-phosphate + H2O <=> myo-Inositol + Orthophosphate (R01187, EC 3.1.3.25). Catalysed by myo-inositol-1(or 4)-monophosphatase: suhB (NTHI723_00676).
* Inositol 1-phosphate => myo-Inositol. Inositol 1-phosphate + H2O <=> myo-Inositol + Orthophosphate (R01185, EC 3.1.3.25). Catalysed by myo-inositol-1(or 4)-monophosphatase: suhB.
* Glycerone phosphate => D-Glyceraldehyde 3-phosphate. D-Glyceraldehyde 3-phosphate <=> Glycerone phosphate (R01015, EC 5.3.1.1). Catalysed by triosephosphate isomerase (TIM): tpiA (NTHI723_01024).
* myo-Inositol 4-phosphate => myo-Inositol. myo-Inositol 4-phosphate + H2O <=> myo-Inositol + Orthophosphate (R01186, EC 3.1.3.25). Catalysed by myo-inositol-1(or 4)-monophosphatase: suhB.
